Transport, Outer Membrane Porin in an organism or community that the file does not name
Subsystem of bin23.fa_assembly.RAST.mdl (vicru93/Community-scale-metabolic-modelling-in-AD), a genome-scale metabolic model of an organism or community that the file does not name. It holds 4 reactions.
The model file names no subsystems; reactions are grouped by the subsystem or pathway that their identifiers have in BiGG, VMH, KEGG or MetaCyc, so a group may be only a fragment of its pathway.

1. nitric oxide transport via diffusion (extracellular to periplasm)
   NO [cytosol] <=> NO [extracellular space]

2. nitrious oxide transport via diffusion (extracellular to periplasm)
   Nitrous oxide [cytosol] <=> Nitrous oxide [extracellular space]

3. sulfite transport via diffusion (extracellular to periplasm)
   Sulfite [cytosol] <=> Sulfite [extracellular space]

4. thiosulfate transport via diffusion (extracellular to periplasm)
   H2S2O3 [cytosol] <=> H2S2O3 [extracellular space]